input (galaxyproject/tools-iuc): D-Glutamine and D-glutamate metabolism
Organism: an organism or community that the file does not name
3 reactions.
The model file names no subsystems; reactions are grouped by the subsystem or pathway that their identifiers have in BiGG, VMH, KEGG or MetaCyc, so a group may be only a fragment of its pathway.

- L-Glutamate ⇌ D-Glutamate in the cytosol. glutamate racemase (EC 5.1.1.3), no gene assigned.
- ATP + D-Glutamate + UDP-N-acetylmuramoyl-L-alanine → Phosphate + H+ + ADP + UDP-N-acetylmuramoyl-L-alanyl-D-glutamate in the cytosol. UDP-N-acetylmuramoyl-L-alanine:D-glutamate ligase(ADP-forming) (EC 6.3.2.9), no gene assigned.
- ATP + L-Alanine + UDP-MurNAc → Phosphate + H+ + ADP + UDP-N-acetylmuramoyl-L-alanine in the cytosol. UDP-N-acetylmuramate:L-alanine ligase (ADP-forming) (EC 6.3.2.8), no gene assigned.